One subsystem of reduced_model_S2 (LewisLabUCSD/iCHO3K), a genome-scale metabolic model of an organism or community that the file does not name: 42 reactions and 88 genes.

1. alcohol dehydrogenase, reversible rxn (ethanol -> acetaldehyde)
   nicotinamide adenine dinucleotide + ethanol -> proton + nicotinamide adenine dinucleotide - reduced + acetaldehyde  (cytosol)
   Genes: LOC100756617 or Adh7 or LOC100760081 or LOC100767061 or LOC100767633 or Adh5 or LOC100773005 or LOC100766767

2. aldehyde dehydrogenase (acetaldehyde, NAD), EC 1.2.1.3, 1.2.1.5
   h2o + nicotinamide adenine dinucleotide + acetaldehyde -> 2 proton + nicotinamide adenine dinucleotide - reduced + acetate  (cytosol)
   Genes: LOC100755596 or LOC100757371 or Aldh3b2 or Aldh7a1 or LOC100757658 or Aldh9a1 or LOC100756470 or LOC100761706 or Aldh1a2 or Aldh1a3 or LOC100768367 or LOC100768654 or Aldh16a1

3. acetyl-CoA synthetase, EC 6.2.1.1
   atp c10h12n5o13p3 + acetate + coenzyme a -> amp c10h12n5o7p + diphosphate + acetyl-coa  (cytosol)
   Genes: Acss2

4. aldehyde dehydrogenase (acetaldehyde, NADP), EC 1.2.1.-, 1.2.1.4, 1.2.1.5
   h2o + nicotinamide adenine dinucleotide phosphate + acetaldehyde -> 2 proton + acetate + nicotinamide adenine dinucleotide phosphate - reduced  (cytosol)
   Genes: Aldh1a2 or LOC100757371 or Aldh3b2 or LOC100756470 or Aldh16a1

5. alcohol dehydrogenase (ethanol, NADP), reversible reaction
   nicotinamide adenine dinucleotide phosphate + ethanol -> proton + nicotinamide adenine dinucleotide phosphate - reduced + acetaldehyde  (cytosol)
   Genes: Akr1a1

6. aldehyde dehydrogenase (acetylaldehyde, NAD), mitochondrial, EC 1.2.1.3, 1.2.1.5
   h2o + nicotinamide adenine dinucleotide + acetaldehyde -> 2 proton + nicotinamide adenine dinucleotide - reduced + acetate  (mitochondrion)
   Genes: Aldh1b1 or Aldh2

7. catalase A, peroxisomal (ethanol), EC 1.11.1.6
   hydrogen peroxide + ethanol -> 2 h2o + acetaldehyde  (peroxisome)
   Genes: Cat

8. hexokinase (D-glucose:ATP), EC 2.7.1.1, 2.7.1.2
   atp c10h12n5o13p3 + d-glucose -> proton + adp c10h12n5o10p2 + d-glucose 6-phosphate  (cytosol)
   Genes: Gck or Hk1 or Hk2 or Hk3 or Hkdc1

9. Alpha-D-Glucose 6-Phosphate Ketol-Isomerase
   beta-d-glucose-6-phosphate <-> d-glucose 6-phosphate  (cytosol)
   Genes: Gpi

10. glucose-6-phosphate isomerase, EC 5.3.1.9
   d-glucose 6-phosphate <-> d-fructose 6-phosphate  (cytosol)
   Genes: Gpi

11. Beta-D-Glucose 6-Phosphate Ketol-Isomerase
   beta-d-glucose-6-phosphate <-> d-fructose 6-phosphate  (cytosol)
   Genes: Gpi

12. phosphofructokinase, EC 2.7.1.11
   atp c10h12n5o13p3 + d-fructose 6-phosphate -> proton + adp c10h12n5o10p2 + d-fructose 1,6-bisphosphate  (cytosol)
   Genes: Pfkp or Pfkl or Pfkm or (Pfkp and Pfkl) or (Pfkp and Pfkm) or (Pfkm and Pfkl)

13. fructose-bisphosphate aldolase, EC 4.1.2.13
   d-fructose 1,6-bisphosphate <-> dihydroxyacetone phosphate + glyceraldehyde 3-phosphate  (cytosol)
   Genes: Aldoa or Aldoc or Aldob or LOC100753853

14. triose-phosphate isomerase, EC 5.3.1.1
   dihydroxyacetone phosphate <-> glyceraldehyde 3-phosphate  (cytosol)
   Genes: Tpi1

15. glyceraldehyde-3-phosphate dehydrogenase, EC 1.2.1.12, 1.2.1.59
   nicotinamide adenine dinucleotide + phosphate + glyceraldehyde 3-phosphate <-> proton + nicotinamide adenine dinucleotide - reduced + 3-phospho-d-glyceroyl phosphate  (cytosol)
   Genes: Gapdh or Gapdhs or LOC100759100

16. acylphosphatase, EC 3.6.1.7
   h2o + 3-phospho-d-glyceroyl phosphate -> proton + phosphate + 3-phospho-d-glycerate  (cytosol)
   Genes: Acyp2 or Acyp1

17. phosphoglycerate kinase, EC 2.7.2.3
   atp c10h12n5o13p3 + 3-phospho-d-glycerate <-> adp c10h12n5o10p2 + 3-phospho-d-glyceroyl phosphate  (cytosol)
   Genes: Pgk1 or Pgk2 or LOC113836728

18. Diphosphoglyceromutase, EC 5.4.2.4
   3-phospho-d-glyceroyl phosphate <-> proton + 2 3 disphospho d glycerate c3h3o10p2  (cytosol)
   Genes: Pgam1 or LOC100770062 or Pgam2 or Bpgm

19. 2,3-bisphosphoglycerate 3-phosphatase
   h2o + 2 3 disphospho d glycerate c3h3o10p2 -> phosphate + d-glycerate 2-phosphate  (cytosol)
   Genes: Minpp1

20. enolase, EC 4.2.1.11
   d-glycerate 2-phosphate <-> h2o + phosphoenolpyruvate  (cytosol)
   Genes: LOC100750346 or Eno3 or LOC100752856 or Eno2 or LOC100766078 or Eno4 or LOC113830659

21. pyruvate kinase, EC 2.7.1.40
   proton + adp c10h12n5o10p2 + phosphoenolpyruvate -> atp c10h12n5o13p3 + pyruvate  (cytosol)
   Genes: Pklr or Pkm or LOC100774420

22. L-lactate dehydrogenase, EC 1.1.1.27
   nicotinamide adenine dinucleotide + (s)-lactate <-> proton + nicotinamide adenine dinucleotide - reduced + pyruvate  (cytosol)
   Genes: Ldha or LOC100751672 or Ldhb or LOC100770821 or LOC100764142

23. GTP:pyruvate O2-phosphotransferase Purine metabolism EC:2.7.1.40
   proton + gdp c10h12n5o11p2 + phosphoenolpyruvate -> pyruvate + gtp c10h12n5o14p3  (cytosol)
   Genes: Pklr or Pkm or LOC100774420

24. CTP:pyruvate O2-phosphotransferase EC:2.7.1.40
   proton + phosphoenolpyruvate + cdp c9h12n3o11p2 -> pyruvate + ctp c9h12n3o14p3  (cytosol)
   Genes: Pklr or Pkm or LOC100774420

25. Pyruvate kinase(2)
   proton + udp c9h11n2o12p2 + phosphoenolpyruvate -> pyruvate + Uridine 5'-triphosphate  (cytosol)
   Genes: Pklr or Pkm or LOC100774420

26. Pyruvate kinase (dATP), EC 2.7.1.40
   proton + phosphoenolpyruvate + dadp c10h12n5o9p2 -> pyruvate + datp c10h12n5o12p3  (cytosol)
   Genes: Pklr or Pkm or LOC100774420

27. Glycolysis / Glyconeogenesis EC:2.7.1.1, EC 2.7.1.2
   d-glucose + datp c10h12n5o12p3 -> proton + d-glucose 6-phosphate + dadp c10h12n5o9p2  (cytosol)
   Genes: Gck or Hk1 or Hk2 or Hk3 or Hkdc1

28. phosphoglucomutase, EC 5.4.2.2, 5.4.2.5, 5.4.2.8
   d-glucose 1-phosphate <-> d-glucose 6-phosphate  (cytosol)
   Genes: Pgm1 or Pgm2 or Pgm5

29. Pyruvate kinase (dGTP)
   proton + phosphoenolpyruvate + dgdp c10h12n5o10p2 -> pyruvate + dgtp c10h12n5o13p3  (cytosol)
   Genes: Pklr or Pkm or LOC100774420

30. phosphoglycerate mutase, EC 5.4.2.1, 5.4.2.11, 5.4.2.12
   d-glycerate 2-phosphate <-> 3-phospho-d-glycerate  (cytosol)
   Genes: Pgam1 or LOC100770062 or Pgam2 or Bpgm

31. Diphosphoglycerate phosphatase
   h2o + 2 3 disphospho d glycerate c3h3o10p2 -> phosphate + 3-phospho-d-glycerate  (cytosol)
   Genes: Pgam1 or LOC100770062 or Pgam2 or Bpgm

32. Pyruvate dehydrogenase, EC 1.2.1, 1.2.1.51, 1.2.4.1
   pyruvate + coenzyme a + nicotinamide adenine dinucleotide -> acetyl-coa + nicotinamide adenine dinucleotide - reduced + co2  (mitochondrion)
   Genes: Dlat and (Dld or LOC113833384) and Pdhx and (Pdha1 or LOC100772790) and Pdhb

33. Phosphoenolpyruvate carboxykinase (GTP), EC 4.1.1.32
   oxaloacetate + gtp c10h12n5o14p3 -> co2 + gdp c10h12n5o11p2 + phosphoenolpyruvate  (mitochondrion)
   Genes: Pck2 or Pck1

34. (S)-Lactate:NAD+ oxidoreductase Glycolysis / Gluconeogenesis / Pyruvate metabolism EC:1.1.1.27
   nicotinamide adenine dinucleotide + (s)-lactate <-> pyruvate + proton + nicotinamide adenine dinucleotide - reduced  (peroxisome)
   Genes: Ldha or Ldhb or LOC100770821 or LOC100764142

35. glycerol-3-phosphate dehydrogenase (NAD), peroxisome, EC 1.1.1.8, 1.1.1.94
   nicotinamide adenine dinucleotide + glycerol 3-phosphate <-> proton + nicotinamide adenine dinucleotide - reduced + dihydroxyacetone phosphate  (peroxisome)
   Genes: Gpd1 or LOC100768514 or Gpd1l

36. Glycolysis / Glyconeogenesis EC:2.7.1.1
   d-glucose + itp c10h11n4o14p3 -> proton + d-glucose 6-phosphate + idp c10h11n4o11p2  (cytosol)
   Genes: Gck or Hk1 or Hk2 or Hk3 or Hkdc1

37. D-Glucose 1-Epimerase
   d-glucose <-> beta-d-glucose  (cytosol)
   Genes: Galm

38. Hexokinase (Beta D-glucose:ATP)
   atp c10h12n5o13p3 + beta-d-glucose -> proton + adp c10h12n5o10p2 + beta-d-glucose-6-phosphate  (cytosol)
   Genes: Gck or Hk1 or Hk2 or Hk3 or Hkdc1

39. ADP:D-Glucose 6-Phosphotransferase
   adp c10h12n5o10p2 + beta-d-glucose -> amp c10h12n5o7p + proton + beta-d-glucose-6-phosphate  (cytosol)
   Genes: Adpgk

40. ADP-dependent glucokinase
   adp c10h12n5o10p2 + d-glucose -> proton + amp c10h12n5o7p + d-glucose 6-phosphate  (endoplasmic reticulum)
   Genes: Adpgk

41. glucose-6-phosphate phosphatase, edoplasmic reticular, EC 3.1.3.58, 3.1.3.9
   h2o + d-glucose 6-phosphate -> d-glucose + phosphate  (endoplasmic reticulum)
   Genes: G6pc2 or G6pc1 or G6pc3

42. Carbamoyl phosphate phosphotransferase, endoplasmic reticulum
   proton + d-glucose + carbamoyl phosphate -> co2 + d-glucose 6-phosphate + ammonium  (endoplasmic reticulum)
   Genes: G6pc1 or G6pc2 or G6pc3

Subsystem: GLYCOLYSIS/GLUCONEOGENESIS